Path2Models BMID000000141902: Tyrosine metabolism
Organism: Methanococcus aeolicus (strain Nankai-3 / ATCC BAA-1280)
5 reactions and 4 genes.
The model assigns no subsystems; reactions are grouped by the KEGG pathway of their KEGG reaction, so a group may be only a fragment of its pathway. Arrows are two-way because the pipeline did not curate directions.

reaction | equation | compartment | EC | gene rule | PMID
3,4-Dihydroxy-L-phenylalanine carboxy-lyase | H(+) + L-dopa zwitterion <=> CO(2) + dopamine | intracellular | 4.1.1.25, 4.1.1.28 | mfnA | -
L-tyrosine carboxy-lyase (tyramine-forming) | H(+) + L-tyrosine zwitterion <=> CO(2) + tyramine | intracellular | 4.1.1.25, 4.1.1.28 | mfnA or MetaCyc_GHVZ_1023_MONOMER | -
L-tyrosine:2-oxoglutarate aminotransferase | 2-oxoglutarate + L-tyrosine zwitterion <=> 3-(4-hydroxyphenyl)pyruvate + L-glutamate | intracellular | 2.6.1.1, 2.6.1.5, 2.6.1.57, 2.6.1.9 | MAEO_RS06050 or hisC | -
L-Tyrosine:oxygen oxidoreductase (deaminating) | H(+) + H2O + dioxygen + L-tyrosine zwitterion <=> H(+) + NH4(+) + 3-(4-hydroxyphenyl)pyruvate + hydrogen peroxide | intracellular | 1.4.3.2 | hisC or MAEO_RS06050 | -
L-tyrosine:pyruvate aminotransferase | pyruvate + L-tyrosine zwitterion <=> 3-(4-hydroxyphenyl)pyruvate + L-alanine zwitterion | intracellular | 2.6.1.58 | hisC or MAEO_RS06050 | -